Methylglyoxal Metabolism in Staphylococcus xylosus HKUOPL8
Subsystem of EMBL GEMs Staphylococcus xylosus HKUOPL8, a genome-scale metabolic model of Staphylococcus xylosus HKUOPL8. It holds 3 reactions and 6 genes.
The model file names no subsystems; reactions are grouped by the subsystem or pathway that their identifiers have in BiGG, VMH, KEGG or MetaCyc, so a group may be only a fragment of its pathway.

1. Hydroxyacylglutathione hydrolase (GLYOX), EC 3.1.2.6
   H2O + (R)-S-Lactoylglutathione => Reduced glutathione + H+ + D-Lactate  (cytosol)
   Genes: DYA11_RS06630 or cstB

2. Methylglyoxal synthase (MGSA), EC 4.2.3.3
   Dihydroxyacetone phosphate => Methylglyoxal + Phosphate  (cytosol)
   Genes: WP_080704801.1 (can also be spontaneous)

3. Aldose reductase (methylglyoxal) (ALR2), EC 1.1.1.-
   H+ + Methylglyoxal + NADPH => Acetol + NADP+  (cytosol)
   Genes: DYA11_RS10405 or DYA11_RS10485 or WP_038678468.1

Genes: DYA11_RS10405, DYA11_RS10485, WP_038678468.1, DYA11_RS06630, cstB, WP_080704801.1